One subsystem of Path2Models BMID000000140913, a genome-scale metabolic model of Francisella tularensis subsp. tularensis TIGB03: 20 reactions and 11 genes.
The model assigns no subsystems; reactions are grouped by the KEGG pathway of their KEGG reaction, so a group may be only a fragment of its pathway. Arrows are two-way because the pipeline did not curate directions.

1. 5,10-Methylenetetrahydrofolate:dUMP C-methyltransferase, EC 2.1.1.45
   (6R)-5,10-methylenetetrahydrofolate + dUMP <=> dTMP + dihydrofolate(2-)  (intracellular)
   Genes: FTU_1261

2. 5,6,7,8-tetrahydrofolate:NAD+ oxidoreductase, EC 1.5.1.3
   H(+) + NADH(2-) + dihydrofolate(2-) <=> (6S)-5,6,7,8-tetrahydrofolate + NAD(+)  (intracellular)
   Genes: FTU_0291 or FTU_0374

3. dihydrofolate:NAD+ oxidoreductase, EC 1.5.1.3
   H(+) + NADH(2-) + folate <=> dihydrofolate(2-) + NAD(+)  (intracellular)
   Genes: FTU_0291 or FTU_0374

4. 5,6,7,8-tetrahydrofolate:NADP+ oxidoreductase, EC 1.5.1.3
   H(+) + dihydrofolate(2-) + NADPH <=> NADP(+) + (6S)-5,6,7,8-tetrahydrofolate  (intracellular)
   Genes: FTU_0291 or FTU_0374

5. dihydrofolate:NADP+ oxidoreductase, EC 1.5.1.3
   H(+) + NADPH + folate <=> dihydrofolate(2-) + NADP(+)  (intracellular)
   Genes: FTU_0291 or FTU_0374

6. 5,10-methylenetetrahydrofolate:NADP+ oxidoreductase, EC 1.5.1.5
   (6R)-5,10-methylenetetrahydrofolate + NADP(+) <=> (6R)-5,10-methenyltetrahydrofolate + NADPH  (intracellular)
   Genes: FTU_0931

7. R04326, EC 2.1.2.2
   H2O + N(1)-(5-phospho-D-ribosyl)glycinamide(1-) + (6R)-5,10-methenyltetrahydrofolate <=> 2 H(+) + N(2)-formyl-N(1)-(5-phospho-D-ribosyl)glycinamide(2-) + (6S)-5,6,7,8-tetrahydrofolate  (intracellular)
   Genes: FTU_0934 or FTU_1768

8. 10-Formyltetrahydrofolate:5'-phosphoribosylglycinamide formyltransferase, EC 2.1.2.2
   H(+) + N(2)-formyl-N(1)-(5-phospho-D-ribosyl)glycinamide(2-) + (6S)-5,6,7,8-tetrahydrofolate <=> 10-formyltetrahydrofolate(2-) + N(1)-(5-phospho-D-ribosyl)glycinamide(1-)  (intracellular)
   Genes: FTU_0934 or FTU_1768 or FTU_0190

9. 10-Formyltetrahydrofolate:5'-phosphoribosyl-5-amino-4-imidazolecarboxamide formyltransferase, EC 2.1.2.3
   10-formyltetrahydrofolate(2-) + 5-amino-1-(5-phospho-D-ribosyl)imidazole-4-carboxamide(2-) <=> 5-formamido-1-(5-phospho-D-ribosyl)imidazole-4-carboxamide(2-) + (6S)-5,6,7,8-tetrahydrofolate  (intracellular)
   Genes: FTU_0190 or FTU_0934 or FTU_1768

10. 5,10-Methylenetetrahydrofolate:glycine hydroxymethyltransferase, EC 2.1.2.1
   (6R)-5,10-methylenetetrahydrofolate + H2O + glycine <=> L-serine + (6S)-5,6,7,8-tetrahydrofolate  (intracellular)
   Genes: FTU_1272 or FTU_0461

11. S-aminomethyldihydrolipoylprotein:(6S)-tetrahydrofolate aminomethyltransferase (ammonia-forming), EC 2.1.2.10
   NH4(+) + dihydrolipoylprotein + (6R)-5,10-methylenetetrahydrofolate <=> (6S)-5,6,7,8-tetrahydrofolate + S(8)-aminomethyldihydrolipoylprotein  (intracellular)
   Genes: FTU_0461 or FTU_1272

12. 10-Formyltetrahydrofolate:L-methionyl-tRNA N-formyltransferase, EC 2.1.2.9
   (6S)-5,6,7,8-tetrahydrofolate + N-formylmethionyl-tRNA(fMet) <=> 10-formyltetrahydrofolate(2-) + Met-tRNA(Met)  (intracellular)
   Genes: FTU_0963

13. 5,10-Methenyltetrahydrofolate 5-hydrolase (decyclizing), EC 3.5.4.9, 6.3.4.3
   H2O + (6R)-5,10-methenyltetrahydrofolate <=> H(+) + 10-formyltetrahydrofolate(2-)  (intracellular)
   Genes: FTU_0931

14. Formate:tetrahydrofolate ligase (ADP-forming), EC 3.5.4.9, 6.3.4.3
   ATP + formate + (6S)-5,6,7,8-tetrahydrofolate <=> 10-formyltetrahydrofolate(2-) + ADP + phosphate  (intracellular)
   Genes: FTU_0190 or FTU_0934 or FTU_1768

15. 5,6,7,8-tetrahydrofolate:NAD+ oxidoreductase, EC 1.5.1.3
   2 H(+) + 2 NADH(2-) + folate <=> (6S)-5,6,7,8-tetrahydrofolate + 2 NAD(+)  (intracellular)
   Genes: FTU_0291 or FTU_0374

16. 5,10-methylenetetrahydrofolate:NAD+ oxidoreductase, EC 1.5.1.15, 1.5.1.5
   (6R)-5,10-methylenetetrahydrofolate + NAD(+) <=> NADH(2-) + (6R)-5,10-methenyltetrahydrofolate  (intracellular)
   Genes: FTU_0931

17. 5-Formyltetrahydrofolate cyclo-ligase (ADP-forming), EC 6.3.3.2
   H(+) + ATP + 5-Formyltetrahydrofolate <=> H(+) + (6R)-5,10-methenyltetrahydrofolate + ADP + phosphate  (intracellular)
   Genes: FTU_1252

18. S-Aminomethyldihydrolipoylprotein:(6S)-tetrahydrofolate aminomethyltransferase (ammonia-forming), EC 2.1.2.10
   H2O + (6R)-5,10-methenyltetrahydrofolate <=> H(+) + 5-Formyltetrahydrofolate  (intracellular)
   Genes: FTU_0461

19. 5,6,7,8-tetrahydrofolate:NADP+ oxidoreductase, EC 1.5.1.3
   2 H(+) + 2 NADPH + folate <=> 2 NADP(+) + (6S)-5,6,7,8-tetrahydrofolate  (intracellular)
   Genes: FTU_0291 or FTU_0374

20. 5,10-Methylenetetrahydrofolate:D-alanine 2-hydroxymethyltransferase, EC 2.1.2.7
   D-alanine zwitterion + (6R)-5,10-methylenetetrahydrofolate + H2O <=> 2-methylserine zwitterion + (6S)-5,6,7,8-tetrahydrofolate  (intracellular)
   Genes: FTU_0461 or FTU_1272

Genes: FTU_0934, FTU_1768, FTU_0190, FTU_1261, FTU_1272, FTU_0461, FTU_0291, FTU_0374, FTU_0931, FTU_1252, FTU_0963

Subsystem: One carbon pool by folate